SRR9220803.asm1 (Gibbons-Lab/2021_microbiome_course_data): Cysteine Metabolism
Organism: an organism or community that the file does not name
13 reactions and 13 genes.
The model file names no subsystems; reactions are grouped by the subsystem or pathway that their identifiers have in BiGG, VMH, KEGG or MetaCyc, so a group may be only a fragment of its pathway.

1. 3-sulfino-alanine transaminase (irreversible) (3SALATAi), EC 2.6.1.1
   3-Sulfino-L-alanine + 2-Oxoglutarate + H+ <-> 3-Sulfinopyruvate + L-Glutamate  (cytosol)
   Genes: k141_27_84

2. Alanyl aminopeptidase (cys-gly) (AMPTASECG), EC 3.4.11.1, 3.4.11.2, 3.4.11.23, 3.4.13.-, 3.4.13.18
   Cys Gly + H2O -> L-Cysteine + Glycine  (cytosol)
   Genes: k141_14_66 or k141_5_4

3. Cysteine Desulfhydrase (CYSDS), EC 4.4.1.1, 4.4.1.28, 4.4.1.8
   L-Cysteine + H2O -> Hydrogen sulfide + Ammonium + Pyruvate  (cytosol)
   Genes: k141_15_303 or k141_15_355 or k141_15_524 or k141_22_4

4. Cysteine synthase (CYSS), EC 2.5.1.47, 2.5.1.65
   O-Acetyl-L-serine + Hydrogen sulfide -> Acetate + L-Cysteine + H+  (cytosol)
   Genes: k141_15_389 or k141_15_525

5. Cysteine desulfurase (CYSDSF)
   L-Cysteine <-> L-Alanine + Sulfur  (cytosol)
   Genes: k141_15_255

6. Cysteine transaminase (CYSTA), EC 2.6.1.1, 2.6.1.3
   2-Oxoglutarate + L-Cysteine -> L-Glutamate + Mercaptopyruvate  (cytosol)
   Genes: k141_22_52 or k141_27_84

7. Cysteine synthase (CYSS_2), EC 2.5.1.47, 2.5.1.65
   O-Acetyl-L-serine + Hydrogen sulfide -> Acetate + L-Cysteine + H+  (cytosol)
   Genes: k141_15_525

8. ASPA2
   3-Sulfino-L-alanine + 2-Oxoglutarate + H+ -> 3-Sulfinopyruvate + L-Glutamate  (cytosol)
   Genes: k141_27_84

9. Phosphoadenylyl-sulfate reductase (thioredoxin) (PAPSR), EC 1.8.4.8
   3'-Phosphoadenylyl sulfate + Reduced thioredoxin -> 2 H+ + Adenosine 3',5'-bisphosphate + Sulfite + Oxidized thioredoxin  (cytosol)
   Genes: k141_5_50

10. Serine O-acetyltransferase (SERAT), EC 2.3.1.30
   Acetyl-CoA + L-Serine <-> O-Acetyl-L-serine + CoA  (cytosol)
   Genes: k141_5_77

11. Cysteine synthase  Thiosulfate (AHSERL4), EC 2.5.1.47, 2.5.1.49, 4.2.99.8
   O-Acetyl-L-serine + Reduced thioredoxin + Thiosulfate -> Acetate + L-Cysteine + H+ + Sulfite + Oxidized thioredoxin  (cytosol)
   Genes: k141_15_389 or k141_15_525

12. O-acetyl-L-serine sulfhydrylase (SLCYSS), EC 2.5.1.47
   O-Acetyl-L-serine + Thiosulfate -> Acetate + S-Sulfo-L-cysteine  (cytosol)
   Genes: k141_15_303 or k141_15_525

13. S-sulfo-L-cysteine sulfite lyase (SCYSSL)
   2 Reduced glutathione + S-Sulfo-L-cysteine -> L-Cysteine + Oxidized glutathione + H+ + Sulfite  (cytosol)

Genes: k141_27_84, k141_15_389, k141_15_525, k141_14_66, k141_5_4, k141_15_303, k141_15_355, k141_15_524, k141_22_4, k141_15_255, k141_22_52, k141_5_50, k141_5_77